# Phosphatidylcholine Biosynthesis PC(22:5(4Z,7Z,10Z,13Z,16Z)/22:5(7Z,10Z,13Z,16Z,19Z)) (SMP0080851, PW081867)

Organism: Bos taurus
Category: Metabolite Pathway / Metabolic
Propagated by homology from SMP0014936

## Summary
Phosphatidylcholines (PC) are a class of phospholipids that incorporate a phosphocholine headgroup into a diacylglycerol backbone. They are the most abundant phospholipid in eukaryotic cell membranes and has both structural and signalling roles. In eukaryotes, there exist two phosphatidylcholine biosynthesis pathways: the Kennedy pathway and the methylation pathway. The Kennedy pathway begins with the direct phosphorylation of free choline into phosphocholine followed by conversion into CDP-choline and subsequently phosphatidylcholine. It is the major synthesis route in animals. The methylation pathway involves the 3 successive methylations of phosphatidylethanolamine to form phosphatidylcholine. The first reaction of the Kennedy pathway involves the cytosol-localized enzyme choline/ethanolamine kinase catalyzing the conversion of choline into phosphocholine. Second, choline-phosphate cytidylyltransferase, localized to the endoplasmic reticulum membrane, catalyzes the conversion of phosphocholine to CDP-choline. Last, choline/ethanolaminephosphotransferase catalyzes phosphatidylcholine biosynthesis from CDP-choline. It requires either magnesium or manganese ions as cofactors. A parallel Kennedy pathway forms phosphatidylethanolamine from ethanolamine - the only difference being a different enzyme, ethanolamine-phosphate cytidylyltransferase, catalyzing the second step. Phosphatidylethanolamine is also synthesized from phosphatidylserine in the mitochondrial membrane by phosphatidylserine decarboxylase. Phosphatidylethanolamine funnels into the methylation pathway in which phosphatidylethanolamine N-methyltransferase (PEMT) then catalyzes three sequential N-methylation steps to convert phosphatidylethanolamine to phosphatidylcholine. PEMT uses S-adenosyl-L-methionine as a methyl donor.

## Proteins
Phosphatidylethanolamine N-methyltransferase (PEMT, Q7YRH6); Phosphatidylserine decarboxylase proenzyme, mitochondrial (PISD, Q58DH2); Ethanolamine-phosphate cytidylyltransferase (PCYT2, Q5EA75); Choline kinase alpha (CHKA, F1MI39); Ethanolaminephosphotransferase 1 (SELENOI, Q17QM4)

## Metabolites
Adenosine diphosphate; Adenosine triphosphate; CDP-Choline; CDP-Ethanolamine; Carbon dioxide; Choline; Cytidine monophosphate; Cytidine triphosphate; DG(22:5(4Z,7Z,10Z,13Z,16Z)/22:5(7Z,10Z,13Z,16Z,19Z)/0:0); Ethanolamine; Hydrogen Ion; O-Phosphoethanolamine; PC(22:5(4Z,7Z,10Z,13Z,16Z)/22:5(7Z,10Z,13Z,16Z,19Z)); PE(22:5(4Z,7Z,10Z,13Z,16Z)/22:5(7Z,10Z,13Z,16Z,19Z)); PE-NMe(22:5(4Z,7Z,10Z,13Z,16Z)/22:5(7Z,10Z,13Z,16Z,19Z)); PE-NMe2(22:5(4Z,7Z,10Z,13Z,16Z)/22:5(7Z,10Z,13Z,16Z,19Z)); PS(22:5(4Z,7Z,10Z,13Z,16Z)/22:5(7Z,10Z,13Z,16Z,19Z)); Phosphorylcholine; Pyrophosphate; S-Adenosylhomocysteine; S-Adenosylmethionine

## Steps
1. PS(22:5(4Z,7Z,10Z,13Z,16Z)/22:5(7Z,10Z,13Z,16Z,19Z)) => PE(22:5(4Z,7Z,10Z,13Z,16Z)/22:5(7Z,10Z,13Z,16Z,19Z)) + Carbon dioxide; catalysed by Phosphatidylserine decarboxylase proenzyme, mitochondrial (PISD)
2. Transport: PE(22:5(4Z,7Z,10Z,13Z,16Z)/22:5(7Z,10Z,13Z,16Z,19Z)) [Endoplasmic Reticulum Membrane] => PE(22:5(4Z,7Z,10Z,13Z,16Z)/22:5(7Z,10Z,13Z,16Z,19Z)) [Mitochondrial membrane]
3. Transport: PE(22:5(4Z,7Z,10Z,13Z,16Z)/22:5(7Z,10Z,13Z,16Z,19Z)) [Mitochondrial Inner Membrane] => PE(22:5(4Z,7Z,10Z,13Z,16Z)/22:5(7Z,10Z,13Z,16Z,19Z)) [Mitochondrial membrane]
4. PE(22:5(4Z,7Z,10Z,13Z,16Z)/22:5(7Z,10Z,13Z,16Z,19Z)) + S-Adenosylmethionine => S-Adenosylhomocysteine + PE-NMe(22:5(4Z,7Z,10Z,13Z,16Z)/22:5(7Z,10Z,13Z,16Z,19Z)); catalysed by Phosphatidylethanolamine N-methyltransferase (PEMT)
5. PE-NMe(22:5(4Z,7Z,10Z,13Z,16Z)/22:5(7Z,10Z,13Z,16Z,19Z)) + S-Adenosylmethionine => PE-NMe2(22:5(4Z,7Z,10Z,13Z,16Z)/22:5(7Z,10Z,13Z,16Z,19Z)) + S-Adenosylhomocysteine; catalysed by Phosphatidylethanolamine N-methyltransferase (PEMT); EC 2.1.1.71
6. PE-NMe2(22:5(4Z,7Z,10Z,13Z,16Z)/22:5(7Z,10Z,13Z,16Z,19Z)) + S-Adenosylmethionine => S-Adenosylhomocysteine + PC(22:5(4Z,7Z,10Z,13Z,16Z)/22:5(7Z,10Z,13Z,16Z,19Z)); catalysed by Phosphatidylethanolamine N-methyltransferase (PEMT); EC 2.1.1.71
7. Transport: PC(22:5(4Z,7Z,10Z,13Z,16Z)/22:5(7Z,10Z,13Z,16Z,19Z)) [Endoplasmic Reticulum Membrane] => PC(22:5(4Z,7Z,10Z,13Z,16Z)/22:5(7Z,10Z,13Z,16Z,19Z)) [Mitochondrial membrane]
8. Ethanolamine + Adenosine triphosphate => Adenosine diphosphate + Hydrogen Ion + O-Phosphoethanolamine; catalysed by Choline kinase alpha (CHKA); EC 2.7.1.82
9. Cytidine triphosphate + O-Phosphoethanolamine => CDP-Ethanolamine + Pyrophosphate; catalysed by Ethanolamine-phosphate cytidylyltransferase (PCYT2); EC 2.7.7.14
10. CDP-Ethanolamine + DG(22:5(4Z,7Z,10Z,13Z,16Z)/22:5(7Z,10Z,13Z,16Z,19Z)/0:0) => Cytidine monophosphate + PE(22:5(4Z,7Z,10Z,13Z,16Z)/22:5(7Z,10Z,13Z,16Z,19Z)); catalysed by Ethanolaminephosphotransferase 1 (SELENOI)
11. Choline + Adenosine triphosphate => Adenosine diphosphate + Phosphorylcholine; catalysed by Choline kinase alpha (CHKA)
12. Cytidine triphosphate + Phosphorylcholine => CDP-Choline + Pyrophosphate; catalysed by Ethanolamine-phosphate cytidylyltransferase (PCYT2); EC 2.7.7.15
13. DG(22:5(4Z,7Z,10Z,13Z,16Z)/22:5(7Z,10Z,13Z,16Z,19Z)/0:0) + CDP-Choline => Cytidine monophosphate + Hydrogen Ion + PC(22:5(4Z,7Z,10Z,13Z,16Z)/22:5(7Z,10Z,13Z,16Z,19Z)); catalysed by Ethanolaminephosphotransferase 1 (SELENOI)

## References
PMID 16305752, PMID 19393038, PMID 6859873